EMBL GEMs Bacillus megaterium NBRC 15308 ATCC 14581: Pentose phosphate pathway
Organism: Bacillus megaterium NBRC 15308 ATCC 14581
10 reactions and 12 genes.
The model file names no subsystems; reactions are grouped by the subsystem or pathway that their identifiers have in BiGG, VMH, KEGG or MetaCyc, so a group may be only a fragment of its pathway.

1. 2-dehydro-3-deoxy-phosphogluconate aldolase, EC 4.1.2.55
   2-Dehydro-3-deoxy-D-gluconate 6-phosphate => Glyceraldehyde 3-phosphate + Pyruvate  (cytosol)
   Genes: EQG57_RS15755 [WP_013083742_1] or EQG57_RS19170 [WP_034649893_1]

2. Transaldolase, EC 2.2.1.2
   Glyceraldehyde 3-phosphate + Sedoheptulose 7-phosphate <=> D-Erythrose 4-phosphate + D-Fructose 6-phosphate  (cytosol)
   Genes: fsa [WP_013059825_1] or fsa [WP_034652863_1]

3. Transketolase, EC 2.2.1.1
   D-Erythrose 4-phosphate + D-Xylulose 5-phosphate <=> D-Fructose 6-phosphate + Glyceraldehyde 3-phosphate  (cytosol)
   Genes: tkt [WP_013058774_1]

4. Transketolase, EC 2.2.1.1
   Alpha-D-Ribose 5-phosphate + D-Xylulose 5-phosphate <=> Glyceraldehyde 3-phosphate + Sedoheptulose 7-phosphate  (cytosol)
   Genes: tkt [WP_013058774_1]

5. Glucose 6-phosphate dehydrogenase, EC 1.1.1.49
   D-Glucose 6-phosphate + Nicotinamide adenine dinucleotide phosphate <=> 6-phospho-D-glucono-1,5-lactone + H+ + Nicotinamide adenine dinucleotide phosphate - reduced  (cytosol)
   Genes: zwf [WP_013085508_1] or zwf [WP_034655750_1]

6. 6-phosphogluconolactonase, EC 3.1.1.31
   6-phospho-D-glucono-1,5-lactone + H2O => 6-Phospho-D-gluconate + H+  (cytosol)
   Genes: EQG57_RS01610 [WP_013081462_1]

7. Phosphogluconate dehydrogenase, EC 1.1.1.44
   6-Phospho-D-gluconate + Nicotinamide adenine dinucleotide phosphate => CO2 + Nicotinamide adenine dinucleotide phosphate - reduced + D-Ribulose 5-phosphate  (cytosol)
   Genes: gndA [WP_034648234_1] or gnd [WP_034654325_1]

8. Ribulose 5-phosphate 3-epimerase, EC 5.1.3.1
   D-Ribulose 5-phosphate <=> D-Xylulose 5-phosphate  (cytosol)
   Genes: rpe [WP_013084822_1]

9. Ribose-5-phosphate isomerase, EC 5.3.1.6
   Alpha-D-Ribose 5-phosphate <=> D-Ribulose 5-phosphate  (cytosol)
   Genes: rpiB [WP_034648272_1] or rpiA [WP_034653951_1]

10. Glucose 6 phosphate isomerase, EC 5.3.1.9
   D-Glucose 6-phosphate <=> Beta D glucose 6 phosphate  (cytosol)
   Genes: EQG57_RS25770 [WP_013059589_1]

Genes: EQG57_RS15755, EQG57_RS19170, zwf, EQG57_RS25770, gndA, gnd, EQG57_RS01610, rpe, rpiB, rpiA, fsa, tkt